One carbon pool by folate in Limosilactobacillus ingluviei str. Autruche 4
Subsystem of Lactobacillus ingluviei str. Autruche 4 (Tjmoutinho/Lactobacillus), a genome-scale metabolic model of Limosilactobacillus ingluviei str. Autruche 4. It holds 10 reactions and 6 genes.
The model file names no subsystems; reactions are grouped by the subsystem or pathway that their identifiers have in BiGG, VMH, KEGG or MetaCyc, so a group may be only a fragment of its pathway.

1. 5,10-methylenetetrahydrofolate:NADP+ oxidoreductase (rxn00907_c), EC 1.5.1.5
   NADP + 5-10-Methylenetetrahydrofolate <-> NADPH + 5-10-Methenyltetrahydrofolate  (cytosol)
   Genes: 1203076_._3_._peg_._742 and 1203076_._3_._peg_._742

2. 5,10-Methenyltetrahydrofolate 5-hydrolase(decyclizing) (rxn01211_c), EC 3.5.4.9
   H2O + 5-10-Methenyltetrahydrofolate <-> H+ + 10-Formyltetrahydrofolate  (cytosol)
   Genes: 1203076_._3_._peg_._1321 or (1203076_._3_._peg_._742 and 1203076_._3_._peg_._742)

3. Formate:tetrahydrofolate ligase (ADP-forming) (rxn00690_c), EC 6.3.4.3
   ATP + Formate + Tetrahydrofolate <-> ADP + Phosphate + 10-Formyltetrahydrofolate  (cytosol)
   Genes: 1203076_._3_._peg_._1321

4. rxn03005 (rxn03005_c), EC 2.1.2.2
   2 H+ + Tetrahydrofolate + N-Formyl-GAR <-> H2O + 5-10-Methenyltetrahydrofolate + GAR  (cytosol)
   Genes: 1203076_._3_._peg_._1566

5. S-Aminomethyldihydrolipoylprotein:(6S)-tetrahydrofolate aminomethyltransferase (ammonia-forming) (rxn01652_c), EC 2.1.2.10
   H2O + 5-10-Methenyltetrahydrofolate <-> H+ + 5-Formyltetrahydrofolate  (cytosol)
   Genes: 1203076_._3_._peg_._1566

6. 5-Formyltetrahydrofolate:L-glutamate N-formiminotransferase (rxn02283_c), EC 2.1.2.5
   L-Glutamate + 5-Formyltetrahydrofolate <-> H+ + Tetrahydrofolate + N-Formyl-L-glutamate  (cytosol)
   Genes: 1203076_._3_._peg_._729

7. 5,6,7,8-Tetrahydrofolate:NADP+ oxidoreductase (rxn00686_c), EC 1.5.1.3
   NADP + Tetrahydrofolate <-> NADPH + H+ + Dihydrofolate  (cytosol)
   Genes: 1203076_._3_._peg_._296

8. Dihydrofolate:NADP+ oxidoreductase (rxn01602_c), EC 1.5.1.3
   NADP + Dihydrofolate <-> NADPH + H+ + Folate  (cytosol)
   Genes: 1203076_._3_._peg_._296

9. 5-Formyltetrahydrofolate cyclo-ligase (ADP-forming) (rxn01653_c), EC 6.3.3.2
   ATP + 5-Formyltetrahydrofolate -> ADP + Phosphate + 5-10-Methenyltetrahydrofolate  (cytosol)
   Genes: 1203076_._3_._peg_._581

10. 5-methyltetrahydrofolate:NAD+ oxidoreductase (rxn04954_c), EC 1.5.1.20
   NADH + H+ + 5-10-Methylenetetrahydrofolate -> NAD + 5-Methyltetrahydrofolate  (cytosol)

Genes: 1203076_._3_._peg_._742, 1203076_._3_._peg_._729, 1203076_._3_._peg_._1321, 1203076_._3_._peg_._581, 1203076_._3_._peg_._1566, 1203076_._3_._peg_._296